Path2Models BMID000000141360: Aflatoxin biosynthesis
Organism: Flavobacterium columnare (strain ATCC 49512 / CIP 103533 / TG 44/87)
1 reaction and 4 genes.
The model assigns no subsystems; reactions are grouped by the KEGG pathway of their KEGG reaction, so a group may be only a fragment of its pathway. Arrows are two-way because the pipeline did not curate directions.

- H(+) + malonyl-CoA(5-) + ADP + phosphate <=> acetyl-CoA(4-) + ATP + bicarbonate in the intracellular. Acetyl-CoA:carbon-dioxide ligase (ADP-forming) (EC 6.4.1.2), encoded by FCOL_00640 or FCOL_04140 or FCOL_08100 or FCOL_08105.